One subsystem of AGORA2 Klebsiella pneumoniae PR04, a genome-scale metabolic model of Klebsiella pneumoniae PR04, version 2.01: 24 reactions and 47 genes.
Reactions are grouped by the subsystem they have in other AGORA2 strains.

- 3-hydroxycinnamic acid + proton + Nicotinamide adenine dinucleotide - reduced + O2 -> 2,3-dihydroxicinnamic acid + Water + Nicotinamide adenine dinucleotide in the cytoplasm. 3-hydroxycinnamate hydroxylase (EC 1.14.13.-), encoded by G421_RS19660. MetaNetX MNXR156.
- 2,3-dihydroxicinnamic acid + O2 -> proton + 2-hydroxy-6-ketononatrienedioate in the cytoplasm. 2,3-dihydroxycinnamate 1,2-dioxygenase (EC 1.13.11.16), encoded by G421_RS19665. MetaNetX MNXR1547.
- Water + 2-hydroxy-6-ketononatrienedioate -> Fumarate + proton + 2-Oxopent-4-enoate in the cytoplasm. 2-hydroxy-6-ketononotrienedioate hydrolase (EC 3.7.1.14), encoded by G421_RS19670. MetaNetX MNXR79300.
- Water + 2-Oxopent-4-enoate -> 4-Hydroxy-2-oxopentanoate in the cytoplasm. 2-oxopent-4-enoate hydratase (EC 4.2.1.80), encoded by G421_RS19675 or WP_038808322.1. MetaNetX MNXR69594.
- 4-Hydroxy-2-oxopentanoate -> Acetaldehyde + Pyruvate in the cytoplasm. 4-hydroxy-2-oxopentanoate aldolase (EC 4.1.3.39), encoded by WP_004184400.1 or G421_RS19685 or G421_RS19685 or WP_004184400.1. MetaNetX MNXR2997.
- 3-(3-hydroxy-phenyl)propionate + proton + Nicotinamide adenine dinucleotide - reduced + O2 -> 3-(2,3-Dihydroxyphenyl)propanoate + Water + Nicotinamide adenine dinucleotide in the cytoplasm. 3-(3-hydroxy-phenyl)propionate hydroxylase (EC 1.14.13.-), encoded by G421_RS19660. MetaNetX MNXR162.
- 3-(2,3-Dihydroxyphenyl)propanoate + O2 -> proton + 2-Hydroxy-6-oxonona-2,4-diene-1,9-dioate in the cytoplasm. 2,3-dihydroxypheylpropionate 1,2-dioxygenase (EC 1.13.11.16), encoded by G421_RS19665. MetaNetX MNXR75896.
- Water + 2-Hydroxy-6-oxonona-2,4-diene-1,9-dioate -> proton + 2-Oxopent-4-enoate + Succinate in the cytoplasm. 2-hydroxy-6-ketonona-2,4-dienedioic acid hydrolase (EC 3.7.1.-), encoded by G421_RS19670. MetaNetX MNXR71753.
- L-Arogenate + proton -> Carbon dioxide + Water + L-phenylalanine in the cytoplasm. L-Arogenate hydro-lyase (EC 4.2.1.51), encoded by 1279040.3.4019_14.peg. MetaNetX MNXR8552.
- 2-Oxoglutarate + L-phenylalanine <-> L-glutamate + keto-phenylpyruvate in the cytoplasm. Phenylalanine Transaminase (EC 2.6.1.1, 2.6.1.42, 2.6.1.5, 2.6.1.57, 2.6.1.58, 2.6.1.9), encoded by 1279040.3.1292_20.peg or 1279040.3.1676_16.peg or 1279040.3.3992_21.peg or 1279040.3.3993_21.peg or 1279040.3.476_21.peg or 1279040.3.4766_16.peg or 1279040.3.4770_21.peg or 1279040.3.5188_21.peg or 1279040.3.5189_21.peg or 1279040.3.732_21.peg or 1279040.3.751_21.peg. Rhea 25155; KEGG R00694; MetaNetX MNXR102631.
- L-Arogenate + 2-Oxoglutarate <-> L-glutamate + Prephenate in the cytoplasm. L-arogenate aminotransferase, encoded by G421_RS02840 or WP_038807534.1.
- L-Arogenate + Oxaloacetate <-> L-aspartate + Prephenate in the cytoplasm. L-arogenate:2-oxoglutarate aminotransferase (EC 2.6.1.57), encoded by 1279040.3.1292_20.peg or 1279040.3.1676_16.peg or 1279040.3.3992_21.peg or 1279040.3.3993_21.peg or 1279040.3.476_21.peg or 1279040.3.4766_16.peg or 1279040.3.4770_21.peg or 1279040.3.5188_21.peg or 1279040.3.5189_21.peg or 1279040.3.732_21.peg or 1279040.3.751_21.peg. MetaNetX MNXR8691.
- proton + Prephenate -> Carbon dioxide + Water + keto-phenylpyruvate in the cytoplasm. prephenate dehydratase (EC 4.2.1.51), encoded by 1279040.3.4019_14.peg or 1279040.3.4063_10_13.peg. MetaNetX MNXR4404.
- D-Erythrose 4-phosphate + Water + Phosphoenolpyruvate -> 2-Dehydro-3-deoxy-D-arabino-heptonate 7-phosphate + hydrogenphosphate in the cytoplasm. 3-deoxy-D-arabino-heptulosonate 7-phosphate synthetase (EC 4.1.2.15), encoded by (G421_RS23900 or G421_RS19410 or G421_RS20850) and unknown genes. MetaNetX MNXR1486.
- 2-Dehydro-3-deoxy-D-arabino-heptonate 7-phosphate -> 3-Dehydroquinate + hydrogenphosphate in the cytoplasm. 3-dehydroquinate synthase (EC 4.2.3.4), encoded by G421_RS21965 or WP_004150047.1. MetaNetX MNXR1594.
- 3-Dehydroquinate -> 3-Dehydroshikimate + Water in the cytoplasm. 3-dehydroquinate dehydratase, irreversible (EC 4.2.1.10), encoded by G421_RS05485 or G421_RS03575 or WP_004174104.1. MetaNetX MNXR55233.
- 3-Dehydroshikimate + proton + Nicotinamide adenine dinucleotide phosphate - reduced <-> Nicotinamide adenine dinucleotide phosphate + Shikimate in the cytoplasm. shikimate dehydrogenase (EC 1.1.1.25), encoded by G421_RS16805 or G421_RS19625 or G421_RS04070 or G421_RS05495 or WP_023285707.1 or G421_RS08270 or WP_002888460.1 or WP_004215272.1 or WP_038808172.1 or WP_038807573.1. MetaNetX MNXR55917.
- ATP + Shikimate -> ADP + proton + Shikimate 5-phosphate in the cytoplasm. shikimate kinase (EC 2.7.1.71), encoded by 1279040.3.4287_1.peg or 1279040.3.843_3.peg. MetaNetX MNXR4842.
- Phosphoenolpyruvate + Shikimate 5-phosphate <-> 5-O-(1-Carboxyvinyl)-3-phosphoshikimate + hydrogenphosphate in the cytoplasm. 3-phosphoshikimate 1-carboxyvinyltransferase (EC 2.5.1.19), encoded by 1279040.3.456_6.peg. MetaNetX MNXR4464.
- 5-O-(1-Carboxyvinyl)-3-phosphoshikimate -> chorismate + hydrogenphosphate in the cytoplasm. chorismate synthase (EC 4.2.3.5), encoded by 1279040.3.1528_9.peg. MetaNetX MNXR1160.
- chorismate -> Prephenate in the cytoplasm. chorismate mutase (EC 5.4.99.5), encoded by 1279040.3.4061_10_23.peg or 1279040.3.4063_10_13.peg. MetaNetX MNXR1159.
- proton + Melilotate + Nicotinamide adenine dinucleotide - reduced + O2 -> 3-(2,3-Dihydroxyphenyl)propanoate + Water + Nicotinamide adenine dinucleotide in the cytoplasm. Melilotate 3-monooxygenase (EC 1.14.13.4), encoded by G421_RS19660. MetaNetX MNXR7422.
- Water + Nicotinamide adenine dinucleotide + phenylacetaldehyde -> 2 proton + Nicotinamide adenine dinucleotide - reduced + phenylacetate in the cytoplasm. Phenylacetaldehyde:NAD+ Oxidoreductase Phenylalanine Metabolism Styrene Degradation (EC 1.2.1.5), encoded by G421_RS24260. MetaNetX MNXR652.
- ATP + Coenzyme A + phenylacetate -> AMP + phenylacetyl-CoA(4-) + Diphosphate in the cytoplasm. Phenylacetate Coenzyme A Ligase (EC 6.2.1.30), encoded by G421_RS18545. Rhea 20959; KEGG R02539; MetaNetX MNXR102315.

Subsystem: Phenylalanine metabolism